lipid IVA biosynthesis (generic) in an organism or community that the file does not name
Subsystem of BU (cumbof/muODE), a genome-scale metabolic model of an organism or community that the file does not name. It holds 6 reactions and 6 genes.

1. (R)-3-Hydroxytetradecanoly-[acyl-carrier-protein]:UDP-N-acetyl-glucosamine 3-O-(3-hydroxytetradecanoyl)transferase (rxn06729_c0), EC 2.3.1.129
   UDP-N-acetylglucosamine + HMA => UDP-3-O-(beta-hydroxymyristoyl)-N-acetylglucosamine + ACP  (cytosol)
   Genes: CP102263_1_1677
   KEGG R04567; MetaNetX MNXR105028

2. UDP-3-O-[(3R)-3-hydroxymyristoyl]-N-acetylglucosamine amidohydrolase (rxn03146_c0), EC 3.5.1.108
   H2O + UDP-3-O-(beta-hydroxymyristoyl)-N-acetylglucosamine <=> Acetate + UDP-3-O-(beta-hydroxymyristoyl)-D-glucosamine  (cytosol)
   Genes: CP102263_1_1678
   KEGG R04587; MetaNetX MNXR105110

3. (3R)-3-hydroxymyristoyl-[acyl-carrier protein]:UDP-3-O-[(3R)-3-hydroxymyristoyl]-alpha-D-glucosamine N-acetyltransferase (rxn06723_c0), EC 2.3.1.191
   UDP-3-O-(beta-hydroxymyristoyl)-D-glucosamine + HMA => H+ + UDP-2,3-bis(3-hydroxytetradecanoyl)glucosamine + ACP  (cytosol)
   Genes: CP102263_1_1679
   KEGG R04550; MetaNetX MNXR105007

4. UDP-2,3-bis[(3R)-3-hydroxymyristoyl]-alpha-D-glucosamine 2,3-bis[(3R)-3-hydroxymyristoyl]-beta-D-glucosaminyl 1-phosphate phosphohydrolase (rxn03130_c0), EC 3.6.1.54
   H2O + UDP-2,3-bis(3-hydroxytetradecanoyl)glucosamine => 2 H+ + UMP + Lipid X  (cytosol)
   Genes: CP102263_1_492
   KEGG R04549; MetaNetX MNXR105170

5. UDP-2,3-bis(3-hydroxytetradecanoyl)glucosamine:2,3-bis-(3-hydroxytetradecanoyl)-alpha-D-glucosaminyl-1-phosphate 2,3-bis(3-hydroxytetradecanoyl)-glucosaminyltransferase (rxn03159_c0), EC 2.4.1.182
   UDP-2,3-bis(3-hydroxytetradecanoyl)glucosamine + Lipid X <=> UDP + Lipid A disaccharide  (cytosol)
   Genes: CP102263_1_1527
   KEGG R04606; MetaNetX MNXR101119

6. ATP:2,3,2',3'-tetrakis(3-hydroxytetradecanoyl)-D-glucosaminyl-beta-D-1,6-glucosaminyl-alpha-phosphate 4-O'-phosphotransferase (rxn03181_c0), EC 2.7.1.130
   ATP + Lipid A disaccharide => H+ + ADP + Lipid IV(A)  (cytosol)
   Genes: CP102263_1_1891
   KEGG R04657; MetaNetX MNXR104762

Genes: CP102263_1_492, CP102263_1_1678, CP102263_1_1527, CP102263_1_1891, CP102263_1_1679, CP102263_1_1677